Streptomycin biosynthesis in Gardnerella pickettii 00703Bmash
Subsystem of 698958.3 (emmamglass/bacterialvaginosis_interactions), a genome-scale metabolic model of Gardnerella pickettii 00703Bmash. It holds 6 reactions and 8 genes.
The model file names no subsystems; reactions are grouped by the subsystem or pathway that their identifiers have in BiGG, VMH, KEGG or MetaCyc, so a group may be only a fragment of its pathway.
Identifiers like gvg:HMPREF0421_20399 are KEGG genes, often of other species, which seem to stand in for this genome's matching genes.

reaction | equation | compartment | EC | gene rule | PMID
rxn33715_c: Dttp:Alpha-D-Glucose-1-Phosphate Thymidylyltransferase | Glucose-1-phosphate + TTP <=> PPi + dTDPglucose | cytosol | 2.7.7.24 | gvg:HMPREF0421_20399 | -
rxn33182_c: Dtdp-Glucose 4,6-Dehydratase | dTDPglucose => dTDP-4-oxo-6-deoxy-D-glucose + H2O | cytosol | 4.2.1.46 | gvh:HMPREF9231_1155 | -
rxn02000_c: dTDP-4-dehydro-6-deoxy-D-glucose 3,5-epimerase | dTDP-4-oxo-6-deoxy-D-glucose <=> dTDP-4-oxo-L-rhamnose | cytosol | 5.1.3.13 | mhos:CXR34_13810 | -
rxn34232_c: Hexokinase | D-Glucose + ATP <=> ADP + H+ + D-glucose-6-phosphate | cytosol | 2.7.1.1, 2.7.1.2 | pmo:Pmob_0855 or gvg:HMPREF0421_20897 or gvg:HMPREF0421_20174 | -
rxn38174_c: 1D-myo-inositol-3-phosphate lyase (isomerizing) | 6-O-phosphonato-alpha-D-glucopyranose => Inositol 3-phosphate | cytosol | 5.5.1.4 | gvg:HMPREF0421_20264 | -
rxn28001_c: Myo-Inositol-1(Or 4)-Monophosphatase | H2O + Inositol 3-phosphate => Phosphate + L-Inositol | cytosol | 3.1.3.25 | gvg:HMPREF0421_20796 | -